AGORA2 Escherichia coli KTE13: Citric acid cycle
Organism: Escherichia coli KTE13
26 reactions and 38 genes.

reaction | equation | compartment | EC | gene rule | PMID
ACONTa: aconitase (half-reaction A, Citrate hydro-lyase) | Citrate <-> cis-Aconitate + H2O | cytosol | 4.2.1.3 | WAY_RS00675 or (WAY_RS16480 and WAY_RS16480) | -
ACONTb: aconitase (half-reaction B, Isocitrate hydro-lyase) | cis-Aconitate + H2O <-> Isocitrate | cytosol | 4.2.1.3 | WAY_RS00675 or (WAY_RS16480 and WAY_RS16480) | -
ICDHxi: isocitrate dehydrogenase NAD irreversible | Isocitrate + NAD+ -> 2-Oxoglutarate + CO2 + NADH | cytosol | - | - | -
r0163c: 2-oxoglutarate dehydrogenase | 2-Oxoglutarate + H+ + Thiamine diphosphate -> 3-Carboxy-1-hydroxypropyl-ThPP + CO2 | cytosol | 1.2.4.2 | 1169318.3.4739_13.peg or 1169318.3.699_11.peg or 1169318.3.700_12.peg | -
3CARLPDH: 3-Carboxy-1-hydroxypropyl-ThPP:lipoamide | 3-Carboxy-1-hydroxypropyl-ThPP + lipoamide <-> S-Succinyldihydrolipoamide + Thiamine diphosphate | cytosol | 1.2.4.2 | 1169318.3.4739_13.peg or 1169318.3.699_11.peg or 1169318.3.700_12.peg | -
ICDHy: Isocitrate Dehydrogenase (NADP) | Isocitrate + NADP+ -> 2-Oxoglutarate + CO2 + NADPH | cytosol | 1.1.1.42 | 1169318.3.1167_7.peg | -
ICL: Isocitrate lyase | Isocitrate -> glyoxylate + Succinate | cytosol | 4.1.3.1 | 1169318.3.4231_41.peg | -
SUCD1i: succinate dehydrogenase | FAD + Succinate -> FADH2 + Fumarate | cytosol | - | - | -
FRD2: fumarate reductase | Fumarate + Menaquinol 8 -> Menaquinone 8 + Succinate | cytosol | 1.3.99.1 | 1169318.3.4382_26.peg or 1169318.3.4383_24.peg | -
MDH3: Malate dehydrogenase (menaquinone 8 as acceptor) | L-malate + Menaquinone 8 -> Menaquinol 8 + Oxaloacetate | cytosol | 1.1.5.4 | 1169318.3.2285_40.peg | -
MDH: Malate Dehydrogenase | L-malate + NAD+ <-> H+ + NADH + Oxaloacetate | cytosol | 1.1.1.299, 1.1.1.37 | 1169318.3.3366_38.peg or 1169318.3.771_38.peg | -
OAACLi: ITP oxaloacetate carboxy lyase adding ITP phosphoenolpyruvate forming, irreversible | ITP(3-) + Oxaloacetate -> CO2 + IDP(3-) + Phosphoenolpyruvate | cytosol | - | WAY_RS05210 | -
OAASr: Oxaloacetate synthase, reversible | Citrate + CoA + H+ <-> Acetyl-CoA + H2O + Oxaloacetate | cytosol | 2.3.3.1, 2.3.3.3, 4.1.3.7 | 1169318.3.693.peg | -
PPCK: phosphoenolpyruvate carboxykinase | ATP + Oxaloacetate -> ADP + CO2 + Phosphoenolpyruvate | cytosol | 4.1.1.49 | WAY_RS06410 | -
SUCDimq: succinate dehydrogenase (irreversible) (menaquinone8) | Menaquinone 8 + Succinate -> Fumarate + Menaquinol 8 | cytosol | - | 1169318.3.695_29.peg or 1169318.3.696_33.peg | -
FRD3: fumarate reductase | 2-Demethylmenaquinol 8 + Fumarate -> 2-Demethylmenaquinone 8 + Succinate | cytosol | 1.3.99.1 | 1169318.3.4382_26.peg or 1169318.3.4383_24.peg | -
SUCDi: succinate dehydrogenase (irreversible) | Ubiquinone-8 + Succinate -> Fumarate + Ubiquinol-8 | cytosol | 1.3.5.2 | 1169318.3.695_29.peg or 1169318.3.696_33.peg | -
FRD7: fumarate reductase | Fumarate + Ubiquinol-8 -> Ubiquinone-8 + Succinate | cytosol | 1.3.99.1 | - | -
SUCOAS: succinyl-CoA synthetase (ADP-forming) | ATP + CoA + Succinate <-> ADP + phosphate + Succinyl-CoA | cytosol | 6.2.1.5 | 1169318.3.701_21.peg or 1169318.3.702_20.peg | -
r0556ci: succinyl-CoA:enzyme N6-(dihydrolipoyl)lysine S-succinyltransferase, irreversible | dihydrolipoamide + Succinyl-CoA -> S-Succinyldihydrolipoamide + CoA | cytosol | - | 1169318.3.4739_13.peg or 1169318.3.699_11.peg or 1169318.3.700_12.peg | -
FUM: Fumarase | Fumarate + H2O <-> L-malate | cytosol | 4.2.1.2 | 1169318.3.1650_36.peg or 1169318.3.1651_34.peg or 1169318.3.4350_34.peg or 1169318.3.4368_36.peg | -
MALFADOi: (S)-Malate:FAD oxidoreductase, irreversible | FAD + L-malate -> FADH2 + Oxaloacetate | cytosol | - | WAY_RS12205 or WP_000758074.1 | -
MDH2: Malate dehydrogenase (ubiquinone 8 as acceptor) | L-malate + Ubiquinone-8 -> Oxaloacetate + Ubiquinol-8 | cytosol | 1.1.5.4 | 1169318.3.2285_40.peg | -
ME1: malic enzyme (NAD) | L-malate + NAD+ -> CO2 + NADH + Pyruvate | cytosol | 1.1.1.38 | WAY_RS15650 or WP_000433475.1 | -
CITL: Citrate Lyase | Citrate -> Acetate + Oxaloacetate | cytosol | 4.1.3.6 | WAY_RS20025 or WAY_RS20030 or WAY_RS20020 | -
SUCD4: succinate dehyrdogenase | FADH2 + Ubiquinone-8 <-> FAD + Ubiquinol-8 | cytosol | 1.3.99.1 | ((WAY_RS19540 or WAY_RS02365) and (WP_000775540.1 or WAY_RS02110 or WAY_RS02360 or WAY_RS19545)) or WAY_RS19555 or WAY_RS19550 | -

Genes: 1169318.3.4739_13.peg, 1169318.3.699_11.peg, 1169318.3.700_12.peg, WAY_RS00675, WAY_RS16480, WAY_RS20025, WAY_RS20030, WAY_RS20020, 1169318.3.4382_26.peg, 1169318.3.4383_24.peg, 1169318.3.1650_36.peg, 1169318.3.1651_34.peg, 1169318.3.4350_34.peg, 1169318.3.4368_36.peg, 1169318.3.1167_7.peg, 1169318.3.4231_41.peg, WAY_RS12205, WP_000758074.1, 1169318.3.3366_38.peg, 1169318.3.771_38.peg, 1169318.3.2285_40.peg, WAY_RS15650, WP_000433475.1, WAY_RS05210, 1169318.3.693.peg, WAY_RS06410, WAY_RS19540, WAY_RS02365, WP_000775540.1, WAY_RS02110, WAY_RS02360, WAY_RS19545, WAY_RS19555, WAY_RS19550, 1169318.3.695_29.peg, 1169318.3.696_33.peg, 1169318.3.701_21.peg, 1169318.3.702_20.peg